Quorum sensing - Helicobacter pylori 2018
KEGG pathway hpw02024
Organism: Helicobacter pylori 2018 (Prokaryotes > Bacteria > Campylobacterota > Helicobacter)
Derived from the reference map by orthology, which does not show that the pathway is active here.
Class: Cellular Processes > Cellular community - prokaryotes

Quorum sensing (QS) is a regulatory system that allows bacteria to share information about cell density and adjust gene expression accordingly. All QS bacteria produce and release chemical signal molecules called autoinducers (AIs) that increase in concentration as a function of cell density. The most commonly studied AIs belong to one of the following three categories: acylated homoserine lactones, also referred to as AI-1, used by Gram-negative bacteria; peptide signals, used by Gram-positive bacteria; and AI-2, used by both Gram-negative and Gram-positive bacteria. QS can be divided into at least 4 steps: production of AIs by the bacterial cell; release of AIs, either actively or passively, into the surrounding environment; recognition of AIs by specific receptors; and leading to changes in gene regulation once they exceed a threshold concentration. The processes controlled by QS include virulence, competence, conjugation, antibiotic production, motility, sporulation, and biofilm formation.

Interactions and regulation (reference wiring, genes placed by orthology):
* Key: -> activation, -| inhibition, => induced expression, =| repressed expression, --- binding, -+- dissociation, ..> indirect effect, -/- lost interaction, ... state change.
* luxS is linked to R-THMF (relation type not given)

Genes:
* luxS (hp2018_0114): S-ribosylhomocysteine lyase [K07173; EC 4.4.1.21]
* trpE (hp2018_1246): Anthranilate synthase aminase component [K01657; EC 4.1.3.27]
* trpG (hp2018_1245): Anthranilate synthase amidotransferase component/Para-aminobenzoate synthase amidotransferase component [K01658; EC 4.1.3.27]
* hp2018_0142: 2-keto-3-deoxy-D-arabino-heptulosonate-7-phosphate synthase II [K01626; EC 2.5.1.54]
* ribA (hp2018_0784): GTP cyclohydrolase II [K01497; EC 3.5.4.25]
* hp2018_1442: Diaminohydroxyphosphoribosylaminopyrimidine deaminase/5-amino-6-5-phosphoribosylamino uracil reductase [K11752; EC 3.5.4.26, 1.1.1.193]
* yidC (hp2018_1385): Inner membrane protein translocase component [K03217]
* secE (hp2018_1164): Preprotein translocase subunit [K03073]
* secG (hp2018_1218): Preprotein translocase subunit [K03075]
* hp2018_1264: Preprotein translocase secY subunit [K03076]
* yajC (hp2018_1497): Preprotein translocase subunit [K03210]
* secA (hp2018_0769): Preprotein translocase subunit [K03070; EC 7.4.2.8]
* ftsY (hp2018_0746): Signal recognition particle receptor protein [K03110]
* ffh (hp2018_1110): Signal recognition particle, subunit Ffh SRP54 [K03106; EC 3.6.5.4]

Compounds on the reference map, across all species:
Oxygen; Orthophosphate; Sulfate; Succinate semialdehyde; 4-Aminobutanoate; L-Noradrenaline; L-Adrenaline; L-Fucose; N-Butyryl-L-homoserine lactone; N-(3-Oxooctanoyl)homoserine lactone; N-Heptanoylhomoserine lactone; N-(3-Hydroxy-7-cis-tetradecenoyl)homoserine lactone; 2-Heptyl-3-hydroxy-quinolone; AI-2; 3',5'-Cyclic diGMP; CAI-1; N-Acyl-L-homoserine lactone; cis-11-Methyl-2-dodecenoic acid; 2-Heptyl-4(1H)-quinolone; N-(4-Coumaroyl)-L-homoserine lactone; (4S)-4-Hydroxy-5-phosphooxypentane-2,3-dione; N-(3-Hydroxybutanoyl)-L-homoserine lactone; N-Hexanoyl-L-homoserine lactone; N-(3-Oxohexanoyl)-L-homoserine lactone; N-Octanoyl-L-homoserine lactone; N-3-Hydroxyoctanoyl-L-homoserine lactone; N-3-Oxo-dodecanoyl-L-homoserine lactone; cis-2-Dodecenoic acid; AIP-1; CSP; CSP; Blp; SHP2; SHP3; cCF10; iCF10; cAD1; iAD1; ComX pheromone; PhrA pentapeptide; PhrC pentapeptide; PhrE pentapeptide; PhrF pentapeptide; PhrG pentapeptide; PhrH pentapeptide; PhrK pentapeptide; NprX peptide; PapR peptide; AIP-2; AIP-3; AIP-4; AgrD peptide; AgrD1 peptide; GBAP; R-THMF

Related pathways:
* Flagellar assembly
